formaldehyde oxidation I in an organism or community that the file does not name
Subsystem of Mada85 (Talon-Jost/SynCom), a genome-scale metabolic model of an organism or community that the file does not name. It holds 7 reactions and 2 genes.

1. D-glucose-6-phosphate aldose-ketose-isomerase, EC 5.3.1.9
   D-glucose-6-phosphate ⇌ D-fructose-6-phosphate  (cytosol)

2. beta-D-Glucose 6-phosphate ketol-isomerase, EC 5.3.1.9
   beta-D-Glucose 6-phosphate ⇌ D-fructose-6-phosphate  (cytosol)

3. D-glucose-6-phosphate:NADP+ 1-oxidoreductase, EC 1.1.1.49
   NADP + D-glucose-6-phosphate ⇌ H+ + NADPH + 6-phospho-D-glucono-1-5-lactone  (cytosol)
   Genes: gnl_DSMZ_unitig_0_quiver_consensus_1555499_1554105 or gnl_DSMZ_unitig_0_quiver_consensus_1722416_1723885

4. beta-D-Glucose-6-phosphate:NADP+ 1-oxoreductase, EC 1.1.1.49
   NADP + beta-D-Glucose 6-phosphate ⇌ H+ + NADPH + 6-phospho-D-glucono-1-5-lactone  (cytosol)
   Genes: gnl_DSMZ_unitig_0_quiver_consensus_1555499_1554105 or gnl_DSMZ_unitig_0_quiver_consensus_1722416_1723885

5. D-glucose-6-phosphate:NADP+ 1-oxidoreductase, EC 1.1.1.49
   NADP + 6-O-phosphonato-alpha-D-glucopyranose ⇌ H+ + NADPH + 6-phospho-D-glucono-1-5-lactone  (cytosol)
   Genes: gnl_DSMZ_unitig_0_quiver_consensus_1555499_1554105 or gnl_DSMZ_unitig_0_quiver_consensus_1722416_1723885

6. alpha-D-Glucose 6-phosphate ketol-isomerase, EC 5.3.1.9
   D-glucose-6-phosphate ⇌ beta-D-Glucose 6-phosphate  (cytosol)

7. alpha-D-Glucose 6-phosphate ketol-isomerase, EC 5.3.1.9
   6-O-phosphonato-alpha-D-glucopyranose ⇌ 6-O-phosphonato-beta-D-fructofuranose  (cytosol)

Genes: gnl_DSMZ_unitig_0_quiver_consensus_1555499_1554105, gnl_DSMZ_unitig_0_quiver_consensus_1722416_1723885